ROS detoxification in Homo sapiens
Subsystem of ecModel_batch (SysBioChalmers/EnzymeConstrained_humanModels), a genome-scale metabolic model of Homo sapiens. It holds 10 reactions and 5 genes.

1. (arm) (arm_HMR_3960)
   2 H+ + 2 O2- → pmet_HMR_3960  (cytosol)
   Genes: SOD3 or SOD2 or SOD1 or ENSG00000285441

2. (No1) (HMR_3960No1)
   pmet_HMR_3960 [cytosol] + 1.3889e-08 prot_P08294 [extracellular] → H2O2 [cytosol] + O2 [cytosol]
   Genes: SOD3

3. (No2) (HMR_3960No2)
   pmet_HMR_3960 [cytosol] + 1.3889e-08 prot_P04179 [extracellular] → H2O2 [cytosol] + O2 [cytosol]
   Genes: SOD2

4. (No3) (HMR_3960No3)
   pmet_HMR_3960 [cytosol] + 1.3889e-08 prot_P00441 [extracellular] → H2O2 [cytosol] + O2 [cytosol]
   Genes: SOD1

5. (No1) (HMR_3980No1)
   2 H2O2 [cytosol] + 2.5602e-09 prot_P04040 [extracellular] → 2 H2O [cytosol] + O2 [cytosol]
   Genes: CAT

6. (No1) (HMR_3982No1)
   2 H2O2 [mitochondria] + 2.5602e-09 prot_P04040 [extracellular] → 2 H2O [mitochondria] + O2 [mitochondria]
   Genes: CAT

7. (No1) (HMR_8409No1)
   2 H+ + 2 O2- + 1.3889e-08 prot_P08294 → H2O2 + O2  (extracellular)
   Genes: SOD3

8. (No1) (HMR_8410No1)
   2 H+ [mitochondria] + 2 O2- [mitochondria] + 1.3889e-08 prot_P04179 [extracellular] → H2O2 [mitochondria] + O2 [mitochondria]
   Genes: SOD2

9. (No1) (HMR_8413No1)
   2 H+ [nucleus] + 2 O2- [nucleus] + 1.3889e-08 prot_P00441 [extracellular] → H2O2 [nucleus] + O2 [nucleus]
   Genes: SOD1

10. (No1) (HMR_8415No1)
   2 H+ [peroxisome] + 2 O2- [peroxisome] + 1.3889e-08 prot_P00441 [extracellular] → H2O2 [peroxisome] + O2 [peroxisome]
   Genes: SOD1